Pathway: 2-Oxocarboxylic acid metabolism - Streptomyces griseus
KEGG pathway sgr01210
Organism: Streptomyces griseus (Prokaryotes > Bacteria > Actinomycetota > Streptomyces)
Derived from the reference map by orthology, which does not show that the pathway is active here.
Class: Pathway map

2-Oxocarboxylic acids, also called 2-oxo acids and alpha-keto acids, are the most elementary set of metabolites that includes pyruvate (2-oxopropanoate), 2-oxobutanoate, oxaloacetate (2-oxosuccinate) and 2-oxoglutarate. This diagram illustrates the architecture of chain extension and modification reaction modules for 2-oxocarboxylic acids. The chain extension module RM001 is a tricarboxylic pathway where acetyl-CoA derived carbon is used to extend the chain length by one. The chain modification modules RM002 (including RM032) and RM033, together with a reductive amination step (RC00006 or RC00036), generate basic and branched-chain amino acids, respectively. The modification module RM030 is used in the biosynthesis of glucosinolates, a class of plant secondary metabolites, for conversion to oxime followed by addition of thio-glucose moiety. Furthermore, the chain extension from 2-oxoadipate to 2-oxosuberate is followed by coenzyme B biosynthesis in methonogenic archaea.

Valine/isoleucine biosynthesis, pyruvate => valine / 2-oxobutanoate => isoleucine (module M00019, complete in this genome)
(1) Pyruvate => (S)-2-Acetolactate. (S)-2-Acetolactate + CO2 <=> 2 Pyruvate (R00226, EC 2.2.1.6). Catalysed by acetolactate synthase I/II/III large subunit: SGR_2000, SGR_4789, SGR_6206; acetolactate synthase I/III small subunit: SGR_1999.
(2) (S)-2-Acetolactate <=> 3-Hydroxy-3-methyl-2-oxobutanoic acid (R05071, EC 1.1.1.86). Catalysed by ketol-acid reductoisomerase: SGR_1998.
(3) 3-Hydroxy-3-methyl-2-oxobutanoic acid => (R)-2,3-Dihydroxy-3-methylbutanoate. (R)-2,3-Dihydroxy-3-methylbutanoate + NADP+ <=> 3-Hydroxy-3-methyl-2-oxobutanoic acid + NADPH + H+ (R04440, EC 1.1.1.86). Catalysed by ketol-acid reductoisomerase: SGR_1998.
* Alternative to steps 2-3: (S)-2-Acetolactate => (R)-2,3-Dihydroxy-3-methylbutanoate. (R)-2,3-Dihydroxy-3-methylbutanoate + NADP+ <=> (S)-2-Acetolactate + NADPH + H+ (R04439, EC 1.1.1.86). Catalysed by ketol-acid reductoisomerase: SGR_1998.
(4) (R)-2,3-Dihydroxy-3-methylbutanoate => 3-Methyl-2-oxobutanoic acid. (R)-2,3-Dihydroxy-3-methylbutanoate <=> 3-Methyl-2-oxobutanoic acid + H2O (R04441, EC 4.2.1.9). Catalysed by dihydroxy-acid dehydratase: SGR_4135.
(5) 3-Methyl-2-oxobutanoic acid <=> L-Valine. L-Valine + 2-Oxoglutarate <=> 3-Methyl-2-oxobutanoic acid + L-Glutamate (R01214, EC 2.6.1.42). Catalysed by branched-chain amino acid aminotransferase: SGR_1982, SGR_5991.
(6) New starting compound: 2-Oxobutanoate => (S)-2-Aceto-2-hydroxybutanoate. Pyruvate + 2-Oxobutanoate <=> (S)-2-Aceto-2-hydroxybutanoate + CO2 (R08648, EC 2.2.1.6). Catalysed by acetolactate synthase I/II/III large subunit: SGR_2000, SGR_4789, SGR_6206; acetolactate synthase I/III small subunit: SGR_1999.
(7) (S)-2-Aceto-2-hydroxybutanoate <=> (R)-3-Hydroxy-3-methyl-2-oxopentanoate (R05069, EC 1.1.1.86). Catalysed by ketol-acid reductoisomerase: SGR_1998.
(8) (R)-3-Hydroxy-3-methyl-2-oxopentanoate => (R)-2,3-Dihydroxy-3-methylpentanoate. (R)-2,3-Dihydroxy-3-methylpentanoate + NADP+ <=> (R)-3-Hydroxy-3-methyl-2-oxopentanoate + NADPH + H+ (R05068, EC 1.1.1.86). Catalysed by ketol-acid reductoisomerase: SGR_1998.
(9) (R)-2,3-Dihydroxy-3-methylpentanoate => (S)-3-Methyl-2-oxopentanoic acid. (R)-2,3-Dihydroxy-3-methylpentanoate <=> (S)-3-Methyl-2-oxopentanoic acid + H2O (R05070, EC 4.2.1.9). Catalysed by dihydroxy-acid dehydratase: SGR_4135.
(10) (S)-3-Methyl-2-oxopentanoic acid <=> L-Isoleucine. L-Isoleucine + 2-Oxoglutarate <=> (S)-3-Methyl-2-oxopentanoic acid + L-Glutamate (R02199, EC 2.6.1.42). Catalysed by branched-chain amino acid aminotransferase: SGR_1982, SGR_5991.

Citrate cycle, first carbon oxidation, oxaloacetate => 2-oxoglutarate (module M00010, complete in this genome)
(1) Oxaloacetate + Acetyl-CoA => Citrate. Citrate + CoA <=> Acetyl-CoA + H2O + Oxaloacetate (R00351, EC 2.3.3.1). Catalysed by citrate synthase: SGR_1691, SGR_1692, SGR_3076, SGR_4826.
(2) Citrate => Isocitrate. Citrate <=> cis-Aconitate + H2O (R01325, EC 4.2.1.3). Catalysed by aconitate hydratase: SGR_1506. Then: Isocitrate <=> cis-Aconitate + H2O (R01900, EC 4.2.1.3). Catalysed by aconitate hydratase: SGR_1506. Alternatively: Citrate <=> Isocitrate (R01324, EC 4.2.1.3). Catalysed by aconitate hydratase: SGR_1506.
(3) Isocitrate => 2-Oxoglutarate. Isocitrate + NADP+ <=> Oxalosuccinate + NADPH + H+ (R01899, EC 1.1.1.42). Catalysed by isocitrate dehydrogenase: SGR_1224. Then: Oxalosuccinate <=> 2-Oxoglutarate + CO2 (R00268, EC 1.1.1.42). Catalysed by isocitrate dehydrogenase: SGR_1224. Alternatively: Isocitrate + NADP+ <=> 2-Oxoglutarate + CO2 + NADPH + H+ (R00267, EC 1.1.1.42). Catalysed by isocitrate dehydrogenase: SGR_1224.

Ornithine biosynthesis, glutamate => ornithine (module M00028, complete in this genome)
(1) L-Glutamate => N-Acetyl-L-glutamate. Acetyl-CoA + L-Glutamate <=> CoA + N-Acetyl-L-glutamate (R00259, EC 2.3.1.1). Catalysed by amino-acid N-acetyltransferase: SGR_4115; glutamate N-acetyltransferase / amino-acid N-acetyltransferase: SGR_5961; N-acetylglutamate synthase: SGR_2391.
(2) N-Acetyl-L-glutamate => N-Acetyl-L-glutamate 5-phosphate. ATP + N-Acetyl-L-glutamate <=> ADP + N-Acetyl-L-glutamate 5-phosphate (R02649, EC 2.7.2.8). Catalysed by acetylglutamate kinase: SGR_5962.
(3) N-Acetyl-L-glutamate 5-phosphate => N-Acetyl-L-glutamate 5-semialdehyde. N-Acetyl-L-glutamate 5-semialdehyde + Orthophosphate + NADP+ <=> N-Acetyl-L-glutamate 5-phosphate + NADPH + H+ (R03443, EC 1.2.1.38). Catalysed by N-acetyl-gamma-glutamyl-phosphate reductase: SGR_5960.
(4) N-Acetyl-L-glutamate 5-semialdehyde => N-Acetylornithine. N-Acetylornithine + 2-Oxoglutarate <=> N-Acetyl-L-glutamate 5-semialdehyde + L-Glutamate (R02283, EC 2.6.1.11). Catalysed by acetylornithine/N-succinyldiaminopimelate aminotransferase: SGR_5963.
(5) N-Acetylornithine => L-Ornithine. N-Acetylornithine + L-Glutamate <=> L-Ornithine + N-Acetyl-L-glutamate (R02282, EC 2.3.1.35). Catalysed by glutamate N-acetyltransferase / amino-acid N-acetyltransferase: SGR_5961.

Leucine biosynthesis, 2-oxoisovalerate => 2-oxoisocaproate (module M00432, complete in this genome)
(1) 3-Methyl-2-oxobutanoic acid + Acetyl-CoA => alpha-Isopropylmalate. alpha-Isopropylmalate + CoA <=> Acetyl-CoA + 3-Methyl-2-oxobutanoic acid + H2O (R01213, EC 2.3.3.13). Catalysed by 2-isopropylmalate synthase: SGR_1979, SGR_5012.
(2) alpha-Isopropylmalate => (2R,3S)-3-Isopropylmalate. alpha-Isopropylmalate <=> 2-Isopropylmaleate + H2O (R03968, EC 4.2.1.33). Catalysed by 3-isopropylmalate/(R)-2-methylmalate dehydratase large subunit: SGR_1929; 3-isopropylmalate/(R)-2-methylmalate dehydratase small subunit: SGR_1928. Then: (2R,3S)-3-Isopropylmalate <=> 2-Isopropylmaleate + H2O (R04001, EC 4.2.1.33). Catalysed by 3-isopropylmalate/(R)-2-methylmalate dehydratase large subunit: SGR_1929; 3-isopropylmalate/(R)-2-methylmalate dehydratase small subunit: SGR_1928.
(3) (2R,3S)-3-Isopropylmalate => 4-Methyl-2-oxopentanoate. (2R,3S)-3-Isopropylmalate + NAD+ <=> (2S)-2-Isopropyl-3-oxosuccinate + NADH + H+ (R04426, EC 1.1.1.85). Catalysed by 3-isopropylmalate dehydrogenase: SGR_1983. Then: 4-Methyl-2-oxopentanoate + CO2 <=> (2S)-2-Isopropyl-3-oxosuccinate (R01652). Non-enzymatic.

Ectoine biosynthesis, aspartate => ectoine (module M00033, complete in this genome)
(1) L-Aspartate => 4-Phospho-L-aspartate. ATP + L-Aspartate <=> ADP + 4-Phospho-L-aspartate (R00480, EC 2.7.2.4). Catalysed by aspartate kinase: ask (SGR_3372), griJ (SGR_4250).
(2) 4-Phospho-L-aspartate => L-Aspartate 4-semialdehyde. L-Aspartate 4-semialdehyde + Orthophosphate + NADP+ <=> 4-Phospho-L-aspartate + NADPH + H+ (R02291, EC 1.2.1.11). Catalysed by aspartate-semialdehyde dehydrogenase: asd (SGR_3371), asd2 (SGR_4887).
(3) L-Aspartate 4-semialdehyde => L-2,4-Diaminobutanoate. L-Glutamate + L-Aspartate 4-semialdehyde <=> 2-Oxoglutarate + L-2,4-Diaminobutanoate (R06977, EC 2.6.1.76). Catalysed by diaminobutyrate-2-oxoglutarate transaminase: SGR_1722, ectB (SGR_5634).
(4) L-2,4-Diaminobutanoate => N(gamma)-Acetyldiaminobutyrate. L-2,4-Diaminobutanoate + Acetyl-CoA <=> N(gamma)-Acetyldiaminobutyrate + CoA (R06978, EC 2.3.1.178). Catalysed by L-2,4-diaminobutyric acid acetyltransferase: ectA (SGR_5635).
(5) N(gamma)-Acetyldiaminobutyrate => Ectoine. N(gamma)-Acetyldiaminobutyrate <=> H2O + Ectoine (R06979, EC 4.2.1.108). Catalysed by L-ectoine synthase: ectC (SGR_5633).

Lysine biosynthesis, mediated by LysW, 2-aminoadipate => lysine (module M00031, partly present)
(1) L-2-Aminoadipate => LysW-gamma-L-alpha-aminoadipate. L-2-Aminoadipate + alpha-Aminoadipate carrier protein LysW + ATP <=> LysW-gamma-L-alpha-aminoadipate + ADP + Orthophosphate (R09775, EC 6.3.2.43). Catalysed by [lysine-biosynthesis-protein LysW]---L-2-aminoadipate ligase: SGR_3478.
(2) LysW-gamma-L-alpha-aminoadipate => LysW-gamma-L-alpha-aminoadipyl 6-phosphate. LysW-gamma-L-alpha-aminoadipate + ATP <=> LysW-gamma-L-alpha-aminoadipyl 6-phosphate + ADP (R09776, EC 2.7.2.17). Catalysed by [amino group carrier protein]-L-2-aminoadipate/L-glutamate 6-kinase: SGR_3480.
(3) LysW-gamma-L-alpha-aminoadipyl 6-phosphate => LysW-gamma-L-alpha-aminoadipate 6-semialdehyde. LysW-gamma-L-alpha-aminoadipyl 6-phosphate + NADPH + H+ <=> LysW-gamma-L-alpha-aminoadipate 6-semialdehyde + NADP+ + Orthophosphate (R09777, EC 1.2.1.103). Catalysed by [amino group carrier protein]-6-phospho-L-2-aminoadipate/5-phospho-L-glutamate reductase: SGR_3479.
(4) LysW-gamma-L-alpha-aminoadipate 6-semialdehyde => LysW-gamma-L-lysine. Reaction R09778. No gene is listed for this step.
(5) LysW-gamma-L-lysine => L-Lysine. Reaction R09779. No gene is listed for this step.

Isoleucine biosynthesis, pyruvate => 2-oxobutanoate (module M00535, partly present)
(1) Pyruvate => (R)-2-Methylmalate. Reaction R07399. No gene is listed for this step.
(2) (R)-2-Methylmalate => 2-Methylmaleate. (R)-2-Methylmalate <=> 2-Methylmaleate + H2O (R03896, EC 4.2.1.35). Catalysed by 3-isopropylmalate/(R)-2-methylmalate dehydratase large subunit: SGR_1929; 3-isopropylmalate/(R)-2-methylmalate dehydratase small subunit: SGR_1928.
(3) 2-Methylmaleate => D-erythro-3-Methylmalate. 2-Methylmaleate + H2O <=> D-erythro-3-Methylmalate (R03898, EC 4.2.1.35). Catalysed by 3-isopropylmalate/(R)-2-methylmalate dehydratase large subunit: SGR_1929; 3-isopropylmalate/(R)-2-methylmalate dehydratase small subunit: SGR_1928.
(4) D-erythro-3-Methylmalate => 2-Oxobutanoate. 2-Oxobutanoate + CO2 + NADH + H+ <=> D-erythro-3-Methylmalate + NAD+ (R00994, EC 1.1.1.85). Catalysed by 3-isopropylmalate dehydrogenase: SGR_1983.

Further reactions
* LysW-L-glutamate => LysW-L-glutamyl 5-phosphate. LysW-L-glutamate + ATP <=> LysW-L-glutamyl 5-phosphate + ADP (R10930, EC 2.7.2.19). Catalysed by [amino group carrier protein]-L-2-aminoadipate/L-glutamate 6-kinase: SGR_3480.
* LysW-L-glutamyl 5-phosphate => LysW-L-glutamate 5-semialdehyde. LysW-L-glutamyl 5-phosphate + NADPH + H+ <=> LysW-L-glutamate 5-semialdehyde + NADP+ + Orthophosphate (R10931, EC 1.2.1.106). Catalysed by [amino group carrier protein]-6-phospho-L-2-aminoadipate/5-phospho-L-glutamate reductase: SGR_3479.
* 2-Oxoglutarate <=> L-Glutamate. L-Alanine + 2-Oxoglutarate <=> Pyruvate + L-Glutamate (R00258, EC 2.6.1.2). Catalysed by alanine-synthesizing transaminase: SGR_2554, SGR_5548.
* Links 2-Oxoglutarate + L-Phenylalanine and L-Glutamate + Phenylpyruvate. L-Phenylalanine + 2-Oxoglutarate <=> Phenylpyruvate + L-Glutamate (R00694, EC 2.6.1.1). Catalysed by aspartate aminotransferase: SGR_2877, SGR_3484.
* Links 2-Oxoglutarate + L-Tyrosine and L-Glutamate + 3-(4-Hydroxyphenyl)pyruvate. L-Tyrosine + 2-Oxoglutarate <=> 3-(4-Hydroxyphenyl)pyruvate + L-Glutamate (R00734, EC 2.6.1.1). Catalysed by aspartate aminotransferase: SGR_2877, SGR_3484.
* 2-Oxoglutarate => Succinyl-CoA. 2 Reduced ferredoxin + Succinyl-CoA + CO2 + 2 H+ <=> 2 Oxidized ferredoxin + 2-Oxoglutarate + CoA (R01197, EC 1.2.7.11, 1.2.7.3). Catalysed by 2-oxoglutarate/2-oxoacid ferredoxin oxidoreductase subunit alpha: SGR_2929; 2-oxoglutarate/2-oxoacid ferredoxin oxidoreductase subunit beta: SGR_2930.
* 2-Oxoglutarate => Succinyl-CoA. 2-Oxoglutarate + CoA + NAD+ <=> Succinyl-CoA + CO2 + NADH + H+ (R08549, EC 1.2.1.105). Catalysed by dihydrolipoyl dehydrogenase: SGR_5330; multifunctional 2-oxoglutarate metabolism enzyme: SGR_2226.
* 2-Oxoadipate => Glutaryl-CoA. 2-Oxoadipate + CoA + NAD+ <=> Glutaryl-CoA + CO2 + NADH + H+ (R01933, EC 1.2.1.-). Catalysed by dihydrolipoyl dehydrogenase: SGR_5330.
* 2-Oxoadipate <=> L-2-Aminoadipate. L-2-Aminoadipate + 2-Oxoglutarate <=> 2-Oxoadipate + L-Glutamate (R01939, EC 2.6.1.39). Catalysed by 2-aminoadipate transaminase: SGR_5288.
* Pyruvate => Acetyl-CoA. Pyruvate + CoA + NAD+ <=> Acetyl-CoA + CO2 + NADH + H+ (R00209, EC 1.2.1.104). Catalysed by pyruvate dehydrogenase E1 component: SGR_5130, SGR_5327; dihydrolipoyl dehydrogenase: SGR_5330; pyruvate dehydrogenase E2 component (dihydrolipoyllysine-residue acetyltransferase): SGR_5329.
* Pyruvate => Acetyl-CoA. 2 Reduced ferredoxin + Acetyl-CoA + CO2 + 2 H+ <=> 2 Oxidized ferredoxin + Pyruvate + CoA (R01196, EC 1.2.7.11). Catalysed by 2-oxoglutarate/2-oxoacid ferredoxin oxidoreductase subunit alpha: SGR_2929; 2-oxoglutarate/2-oxoacid ferredoxin oxidoreductase subunit beta: SGR_2930.
* 3-Methyl-2-oxobutanoic acid => 2-Methylpropanoyl-CoA. 3-Methyl-2-oxobutanoic acid + CoA + NAD+ <=> 2-Methylpropanoyl-CoA + CO2 + NADH + H+ (R01210, EC 1.2.1.25). Catalysed by 2-oxoisovalerate dehydrogenase E1 component subunit alpha: bkdA2 (SGR_3748), bkdA1 (SGR_3765); 2-oxoisovalerate dehydrogenase E1 component subunit beta: bkdB2 (SGR_3749), bkdB1 (SGR_3766); dihydrolipoyl dehydrogenase: SGR_5330; 2-oxoisovalerate dehydrogenase E2 component (dihydrolipoyl transacylase): bkdC2 (SGR_3750), bkdC1 (SGR_3767).
* 2-Oxobutanoate <=> (S)-2-Aminobutanoate. (S)-2-Aminobutanoate + 2-Oxoglutarate <=> 2-Oxobutanoate + L-Glutamate (R10991, EC 2.6.1.42). Catalysed by branched-chain amino acid aminotransferase: SGR_1982, SGR_5991.
* (S)-3-Methyl-2-oxopentanoic acid => (S)-2-Methylbutanoyl-CoA. (S)-3-Methyl-2-oxopentanoic acid + CoA + NAD+ <=> (S)-2-Methylbutanoyl-CoA + CO2 + NADH + H+ (R03171, EC 1.2.1.25). Catalysed by 2-oxoisovalerate dehydrogenase E1 component subunit alpha: bkdA2, bkdA1; 2-oxoisovalerate dehydrogenase E1 component subunit beta: bkdB2, bkdB1; dihydrolipoyl dehydrogenase: SGR_5330; 2-oxoisovalerate dehydrogenase E2 component (dihydrolipoyl transacylase): bkdC2, bkdC1.
* Oxaloacetate <=> L-Aspartate. L-Aspartate + 2-Oxoglutarate <=> Oxaloacetate + L-Glutamate (R00355, EC 2.6.1.1). Catalysed by aspartate aminotransferase: SGR_2877, SGR_3484.
* alpha-Isopropylmalate => (2R,3S)-3-Isopropylmalate. (2R,3S)-3-Isopropylmalate <=> alpha-Isopropylmalate (R10170, EC 4.2.1.33). Catalysed by 3-isopropylmalate/(R)-2-methylmalate dehydratase large subunit: SGR_1929; 3-isopropylmalate/(R)-2-methylmalate dehydratase small subunit: SGR_1928.
* (2R,3S)-3-Isopropylmalate => 4-Methyl-2-oxopentanoate. (2R,3S)-3-Isopropylmalate + NAD+ <=> 4-Methyl-2-oxopentanoate + CO2 + NADH + H+ (R10052, EC 1.1.1.85). Catalysed by 3-isopropylmalate dehydrogenase: SGR_1983.
* 4-Methyl-2-oxopentanoate <=> L-Leucine. L-Leucine + 2-Oxoglutarate <=> 4-Methyl-2-oxopentanoate + L-Glutamate (R01090, EC 2.6.1.42). Catalysed by branched-chain amino acid aminotransferase: SGR_1982, SGR_5991.
* 4-Methyl-2-oxopentanoate => 3-Methylbutanoyl-CoA. 4-Methyl-2-oxopentanoate + CoA + NAD+ <=> 3-Methylbutanoyl-CoA + CO2 + NADH + H+ (R01651, EC 1.2.1.25). Catalysed by 2-oxoisovalerate dehydrogenase E1 component subunit alpha: bkdA2, bkdA1; 2-oxoisovalerate dehydrogenase E1 component subunit beta: bkdB2, bkdB1; dihydrolipoyl dehydrogenase: SGR_5330; 2-oxoisovalerate dehydrogenase E2 component (dihydrolipoyl transacylase): bkdC2, bkdC1.
* L-Alanine <=> Pyruvate. L-Alanine + Glyoxylate <=> Pyruvate + Glycine (R00369, EC 2.6.1.-). Catalysed by 2-aminoadipate transaminase: SGR_5288.
* 2-(2'-Methylthio)ethylmalic acid <=> 3-(2'-Methylthio)ethylmalic acid (R08620, EC 4.2.1.170). Catalysed by 3-isopropylmalate/(R)-2-methylmalate dehydratase large subunit: SGR_1929.
* Links 2-Oxo-5-methylthiopentanoic acid and Homomethionine. 2-Oxo-5-methylthiopentanoic acid + L-Amino acid <=> Homomethionine + 2-Oxo acid (R08622, EC 2.6.1.-). Catalysed by branched-chain amino acid aminotransferase: SGR_1982, SGR_5991.
* 2-(3'-Methylthio)propylmalic acid <=> 3-(3'-Methylthio)propylmalic acid (R08624, EC 4.2.1.170). Catalysed by 3-isopropylmalate/(R)-2-methylmalate dehydratase large subunit: SGR_1929.
* Links 2-Oxo-6-methylthiohexanoic acid and Dihomomethionine. 2-Oxo-6-methylthiohexanoic acid + L-Amino acid <=> Dihomomethionine + 2-Oxo acid (R08626, EC 2.6.1.-). Catalysed by branched-chain amino acid aminotransferase: SGR_1982, SGR_5991.
* 2-(4'-Methylthio)butylmalic acid <=> 3-(4'-Methylthio)butylmalic acid (R08628, EC 4.2.1.170). Catalysed by 3-isopropylmalate/(R)-2-methylmalate dehydratase large subunit: SGR_1929.
* 2-(5'-Methylthio)pentylmalic acid <=> 3-(5'-Methylthio)pentylmalic acid (R08634, EC 4.2.1.170). Catalysed by 3-isopropylmalate/(R)-2-methylmalate dehydratase large subunit: SGR_1929.
* 2-(6'-Methylthio)hexylmalic acid <=> 3-(6'-Methylthio)hexylmalic acid (R08641, EC 4.2.1.170). Catalysed by 3-isopropylmalate/(R)-2-methylmalate dehydratase large subunit: SGR_1929.
* 2-(7'-Methylthio)heptylmalic acid <=> 3-(7'-Methylthio)heptylmalic acid (R08645, EC 4.2.1.170). Catalysed by 3-isopropylmalate/(R)-2-methylmalate dehydratase large subunit: SGR_1929.

Modules complete in this genome
* Valine/isoleucine biosynthesis, pyruvate => valine / 2-oxobutanoate => isoleucine (M00019)
* Ornithine biosynthesis, glutamate => ornithine (M00028)
* Ectoine biosynthesis, aspartate => ectoine (M00033)
* Citrate cycle, first carbon oxidation, oxaloacetate => 2-oxoglutarate (M00010)
* Citrate cycle, second carbon oxidation, 2-oxoglutarate => oxaloacetate (M00011)
* Leucine biosynthesis, 2-oxoisovalerate => 2-oxoisocaproate (M00432)
* Pyruvate oxidation, pyruvate => acetyl-CoA (M00307)

Related pathways
* Citrate cycle (TCA cycle); Arginine biosynthesis; Alanine, aspartate and glutamate metabolism; Glycine, serine and threonine metabolism; Cysteine and methionine metabolism; Valine, leucine and isoleucine biosynthesis; Lysine biosynthesis; Lysine degradation; Pyruvate metabolism; Propanoate metabolism; Methane metabolism
